Organism: Rattus norvegicus
Category: Metabolic

Reactions and transport:
1. NADH + Dihydroxyacetone phosphate + Hydrogen Ion => NAD + Glycerol 3-phosphate; enzyme: Glycerol-3-phosphate dehydrogenase [NAD(+)], cytoplasmic (Gpd1l)
2. Gondoyl-CoA + Glycerol 3-phosphate => Coenzyme A + LPA(20:1(11Z)/0:0); enzyme: Glycerol-3-phosphate acyltransferase 2, mitochondrial (Gpat2)
3. Transport: LPA(20:1(11Z)/0:0) [Mitochondrial Outer Membrane] => LPA(20:1(11Z)/0:0) [Endoplasmic Reticulum Membrane]
4. LPA(20:1(11Z)/0:0) + Erucoyl-CoA => Coenzyme A + PA(20:1(11Z)/22:1(13Z)); enzyme: 1-acylglycerol-3-phosphate O-acyltransferase 1
5. Water + PA(20:1(11Z)/22:1(13Z)) => DG(20:1(11Z)/22:1(13Z)/0:0) + Phosphate; enzyme: Lipin 2
6. Tetracosanoyl-CoA + DG(20:1(11Z)/22:1(13Z)/0:0) => Coenzyme A + TG(20:1(11Z)/22:1(13Z)/24:0); enzyme: Diacylglycerol O-acyltransferase (Dgat1)

Linked pathways:
Glycolysis via Dihydroxyacetone phosphate

Proteins:
Glycerol-3-phosphate dehydrogenase [NAD(+)] (Gpd1l, D3ZAP9); Glycerol-3-phosphate acyltransferase 2, mitochondrial (Gpat2, D3ZI76); 1-acylglycerol-3-phosphate O-acyltransferase 1; Lipin 2; Diacylglycerol O-acyltransferase 1 (Dgat1, Q9ERM3)

Metabolites:
Coenzyme A; DG(20:1(11Z)/22:1(13Z)/0:0); Dihydroxyacetone phosphate; Erucoyl-CoA; Glycerol 3-phosphate; Gondoyl-CoA; Hydrogen Ion; LPA(20:1(11Z)/0:0); NAD; NADH; PA(20:1(11Z)/22:1(13Z)); Phosphate; TG(20:1(11Z)/22:1(13Z)/24:0); Tetracosanoyl-CoA; Water

Summary:
A triglyceride (TG, triacylglycerol, TAG, or triacylglyceride) is an ester derived from glycerol and three fatty acids. Triglycerides are the main constituents of body fat in humans and other animals, as well as vegetable fat. They are also present in the blood to enable the bidirectional transference of adipose fat and blood glucose from the liver, and are a major component of human skin oils (Wikipedia). De novo biosynthesis of triglycerides is also known as the phosphatidic acid pathway, and it is mainly associated with the liver and adipose tissue. All membrane-localized enzymes are coloured dark green in the image. First, dihydroxyacetone phosphate (or glycerone phosphate) from glycolysis is used by the cytosolic enzyme glycerol-3-phosphate dehydrogenase [NAD(+)] to synthesize sn-glycerol 3-phosphate. Second, the mitochondrial outer membrane enzyme glycerol-3-phosphate acyltransferase esterifies an acyl-group to the sn-1 position of sn-glycerol 3-phosphate to form 1-acyl-sn-glycerol 3-phosphate (lysophosphatidic acid or LPA). The next three steps are localized to the endoplasmic reticulum membrane. The enzyme 1-acyl-sn-glycerol-3-phosphate acyltransferase converts LPA into phosphatidic acid (1,2-diacyl-sn-glycerol 3-phosphate) by esterifying an acyl-group to the sn-2 position of the glycerol backbone. Next, magnesium-dependent phosphatidate phosphatase catalyzes the conversion of phosphatidic acid into diacylglycerol. Last, the enzyme diacylglycerol O-acyltransferase synthesizes triacylglycerol from diacylglycerol and a fatty acyl-CoA.

Pathway: De Novo Triacylglycerol Biosynthesis TG(20:1(11Z)/22:1(13Z)/24:0) (SMP0091715, PW092736)